# De Novo Triacylglycerol Biosynthesis TG(16:1(9Z)/22:2(13Z,16Z)/20:5(5Z,8Z,11Z,14Z,17Z)) (PW172563)

Organism: Rattus norvegicus
Category: Metabolic
Propagated by homology from PW022385

## Summary
A triglyceride (TG, triacylglycerol, TAG, or triacylglyceride) is an ester derived from glycerol and three fatty acids. Triglycerides are the main constituents of body fat in humans and other animals, as well as vegetable fat. They are also present in the blood to enable the bidirectional transference of adipose fat and blood glucose from the liver, and are a major component of human skin oils. (Wikipedia) De novo biosynthesis of triglycerides is also known as the phosphatidic acid pathway, and it is mainly associated with the liver and adipose tissue. All membrane-localized enzymes are coloured dark green in the image. First, dihydroxyacetone phosphate (or glycerone phosphate) from glycolysis is used by the cytosolic enzyme glycerol-3-phosphate dehydrogenase [NAD(+)] to synthesize sn-glycerol 3-phosphate. Second, the mitochondrial outer membrane enzyme glycerol-3-phosphate acyltransferase esterifies an acyl-group to the sn-1 position of sn-glycerol 3-phosphate to form 1-acyl-sn-glycerol 3-phosphate (lysophosphatidic acid or LPA). The next three steps are localized to the endoplasmic reticulum membrane. The enzyme 1-acyl-sn-glycerol-3-phosphate acyltransferase converts LPA into phosphatidic acid (1,2-diacyl-sn-glycerol 3-phosphate) by esterifying an acyl-group to the sn-2 position of the glycerol backbone. Next, magnesium-dependent phosphatidate phosphatase catalyzes the conversion of phosphatidic acid into diacylglycerol. Last, the enzyme diacylglycerol O-acyltransferase synthesizes triacylglycerol from diacylglycerol and a fatty acyl-CoA.

## Reactions among these elements
1. Dihydroxyacetone phosphate + NADH => Glycerol 3-phosphate + NAD; enzyme: Glycerol-3-phosphate dehydrogenase [NAD(+)], cytoplasmic
2. Palmitoleyl-CoA + Glycerol 3-phosphate => Coenzyme A + LysoPA(16:1(9Z)/0:0); enzyme: Glycerol-3-phosphate acyltransferase (Gpat2), glycerol-3-phosphate acyltransferase
3. LysoPA(16:1(9Z)/0:0) + Docosadienoyl-CoA => Coenzyme A + PA(16:1(9Z)/22:2(13Z,16Z)); enzyme: 1-Acyl-sn-glycerol-3-phosphate acyltransferase
4. PA(16:1(9Z)/22:2(13Z,16Z)) + Water => DG(16:1(9Z)/22:2(13Z,16Z)/0:0) + Phosphate; enzyme: Phosphatidate phosphatase
5. DG(16:1(9Z)/22:2(13Z,16Z)/0:0) + Eicosapentaenoyl-CoA => TG(16:1(9Z)/22:2(13Z,16Z)/20:5(5Z,8Z,11Z,14Z,17Z)) + Coenzyme A; enzyme: Diacylglycerol O-acyltransferase

## Proteins
Glycerol-3-phosphate dehydrogenase [NAD(+)], cytoplasmic (Gpd1, Q5I0F4)

## Metabolites
Coenzyme A; DG(16:1(9Z)/22:2(13Z,16Z)/0:0); Dihydroxyacetone phosphate; Docosadienoyl-CoA; Eicosapentaenoyl-CoA; Glycerol 3-phosphate; Hydrogen Ion; LysoPA(16:1(9Z)/0:0); NAD; NADH; PA(16:1(9Z)/22:2(13Z,16Z)); Palmitoleyl-CoA; Phosphate; TG(16:1(9Z)/22:2(13Z,16Z)/20:5(5Z,8Z,11Z,14Z,17Z)); Water